AGORA2 Carnobacterium maltaricum DSM 20722: Pyrimidine synthesis
Organism: Carnobacterium maltaricum DSM 20722
23 reactions and 17 genes.
Reactions are grouped by the subsystem they have in other AGORA2 strains.

reaction | equation | compartment | EC | gene rule | PMID
Carbamoyl-Phosphate Synthase (Glutamine-Hydrolysing) | 2 ATP + L-glutamine + H2O + Bicarbonate → 2 ADP + Carbamoyl phosphate + L-glutamate + 2 H+ + phosphate | cytoplasm | 6.3.5.5 | IV75_RS02410 and IV75_RS02405 | -
aspartate carbamoyltransferase | L-aspartate + Carbamoyl phosphate → N-Carbamoyl-L-aspartate + H+ + phosphate | cytoplasm | 2.1.3.2 | IV75_RS02420 | -
Dihydroorotase | (S)-dihydroorotate + H2O ⇌ N-Carbamoyl-L-aspartate + H+ | cytoplasm | 3.5.2.3 | IV75_RS02415 | -
CTP Synthase (Glutamine) | ATP + L-glutamine + H2O + UTP → ADP + CTP + L-glutamate + 2 H+ + phosphate | cytoplasm | 6.3.4.2 | IV75_RS07905 | -
dihydoorotic acid dehydrogenase (quinone8) | (S)-dihydroorotate + Ubiquinone-8 → Orotate + Ubiquinol-8 | cytoplasm | 1.3.5.2 | IV75_RS02395 and IV75_RS02400 | -
Orotidine-5-phosphate pyrophosphate phosphoribosyltransferase | Orotate + 5-Phospho-alpha-D-ribose 1-diphosphate → Orotidine 5-phosphate + Diphosphate | cytoplasm | 2.4.2.10 | IV75_RS02385 | -
Orotidine-5-Phosphate Decarboxylase | H+ + Orotidine 5-phosphate → CO2 + UMP | cytoplasm | 4.1.1.23 | IV75_RS02390 | -
dihydroorotic acid (menaquinone-8) | (S)-dihydroorotate + Menaquinone 8 → Menaquinol 8 + Orotate | cytoplasm | 1.3.5.2 | IV75_RS02400 and IV75_RS02395 | -
Uridine Kinase (ATP:Uridine) | ATP + Uridine → ADP + H+ + UMP | cytoplasm | 2.7.1.213, 2.7.1.48 | IV75_RS00745 | -
cytidine kinase (dCTP:Cytidine) | Cytidine + dCTP → CMP + dCDP + H+ | cytoplasm | 2.7.1.48 | IV75_RS00745 | -
cytidine kinase (dUTP:Cytidine) | Cytidine + dUTP → CMP + dUDP + H+ | cytoplasm | 2.7.1.48 | IV75_RS00745 | -
cytidine kinase (dATP:Cytidine) | Cytidine + dATP → CMP + dADP + H+ | cytoplasm | 2.7.1.48 | IV75_RS00745 | -
cytidine kinase (dGTP:Cytidine) | Cytidine + dGTP → CMP + dGDP + H+ | cytoplasm | 2.7.1.48 | IV75_RS00745 | -
cytidine kinase (dTTP:Cytidine) | Cytidine + dTTP → CMP + dTDP + H+ | cytoplasm | 2.7.1.48 | IV75_RS00745 | -
uridine kinase (GTP:Uridine) | GTP + Uridine → GDP + H+ + UMP | cytoplasm | 2.7.1.48 | IV75_RS00745 | -
uridine kinase (ITP:Uridine) | ITP(3-) + Uridine → H+ + IDP(3-) + UMP | cytoplasm | 2.7.1.48 | IV75_RS00745 | -
uridine kinase (UTP:Uridine) | Uridine + UTP → H+ + UDP + UMP | cytoplasm | 2.7.1.48 | IV75_RS00745 | -
uridine kinase (dCTP:Uridine) | dCTP + Uridine → dCDP + H+ + UMP | cytoplasm | 2.7.1.48 | IV75_RS00745 | -
uridine kinase (dUTP:Uridine) | dUTP + Uridine → dUDP + H+ + UMP | cytoplasm | 2.7.1.48 | IV75_RS00745 | -
uridine kinase (dATP:Uridine) | dATP + Uridine → dADP + H+ + UMP | cytoplasm | 2.7.1.48 | IV75_RS00745 | -
uridine kinase (dGTP:Uridine) | dGTP + Uridine → dGDP + H+ + UMP | cytoplasm | 2.7.1.48 | IV75_RS00745 | -
uridine kinase (dTTP:Uridine) | dTTP + Uridine → dTDP + H+ + UMP | cytoplasm | 2.7.1.48 | IV75_RS00745 | -
yUMP synthetase | alpha-D-Ribose 5-phosphate + uracil ⇌ H2O + Pseudouridine 5-phosphate | cytoplasm | 4.2.1.70 | (IV75_RS03040 and (IV75_RS11935 or IV75_RS06725)) or (IV75_RS02435 and IV75_RS01600 and (IV75_RS13995 or IV75_RS09110) and unknown genes | -